Alternate Carbon Metabolism in an organism or community that the file does not name
Subsystem of bin2.fa_assembly.RAST.mdl (vicru93/Community-scale-metabolic-modelling-in-AD), a genome-scale metabolic model of an organism or community that the file does not name. It holds 4 reactions and 1 gene.
The model file names no subsystems; reactions are grouped by the subsystem or pathway that their identifiers have in BiGG, VMH, KEGG or MetaCyc, so a group may be only a fragment of its pathway.

reaction | equation | compartment | EC | gene rule | PMID
rxn08655_c0: Glycolate oxidase | Glycolate + Ubiquinone-8 => Glyoxalate + Ubiquinol-8 | cytosol | - | bin2.fa_assembly.RAST.CDS.154 | -
rxn08656_c0: Glycolate oxidase | Glycolate + Menaquinone 8 => Glyoxalate + Menaquinol 8 | cytosol | - | bin2.fa_assembly.RAST.CDS.154 | -
rxn08657_c0: Glycolate oxidase | Glycolate + 2-Demethylmenaquinone 8 => Glyoxalate + 2-Demethylmenaquinol 8 | cytosol | - | bin2.fa_assembly.RAST.CDS.154 | -
rxn12500_c0: Tricarballylate oxidase | cis-Aconitate + Ubiquinol-8 => tricarballylate + Ubiquinone-8 | cytosol | - | - | -